One subsystem of blankName (saracardoso/Metabolic_Models), a genome-scale metabolic model of Homo sapiens: 106 reactions and 109 genes.

reaction | equation | compartment | EC | gene rule | PMID
MAR03940 | O2 + phenylalanine + tetrahydrobiopterin => dihydrobiopterin + H2O + tyrosine | cytosol | 1.14.16.1 | PAH | 3298976, 4074362
MAR06728 | O2 + tetrahydrobiopterin + tyrosine => dihydrobiopterin + H2O + L-dopa | cytosol | 1.14.16.2 | TH | - Closed in the default model.
MAR06730 | L-dopa + SAM => 3-O-methyldopa + H+ + SAH | cytosol | 2.1.1.6 | COMT or LRRC51 or TOMT | 12075857
MAR06731 | H+ + L-dopa => CO2 + dopamine | cytosol | 4.1.1.28 | DDC | - Closed in the default model.
MAR06741 | ascorbate + dopamine + O2 => dehydroascorbic acid + H2O + noradrenaline | cytosol | 1.14.17.1 | DBH | -
MAR06742 | 4,6,7-trihydroxy-1,2,3,4-tetrahydroisoquinoline + H2O <=> formaldehyde + noradrenaline | cytosol | - | - | 8891913
MAR06743 | noradrenaline + SAM => adrenaline + H+ + SAH | cytosol | 2.1.1.28 | PNMT | - Closed in the default model.
MAR06745 | adrenaline + H2O + O2 => 3,4-dihydroxymandelaldehyde + H2O2 + methylamine | cytosol | 1.4.3.4 | MAOB or MAOA | -
MAR06753 | 3,4-dihydroxymandelaldehyde + H2O + NAD+ => 3,4-dihydroxymandelate + 2 H+ + NADH | cytosol | 1.2.1.5 | ALDH3B1 or ALDH3A1 or ALDH3B2 or ALDH1A3 | 10424772, 11958479, 3466164 Closed in the default model.
MAR06755 | 3,4-dihydroxymandelate + SAM <=> H+ + SAH + vanillylmandelate | cytosol | 2.1.1.6 | COMT or LRRC51 or TOMT | -
MAR06754 | 3,4-dihydroxymandelaldehyde + H2O + NADP+ => 3,4-dihydroxymandelate + 2 H+ + NADPH | cytosol | 1.2.1.5 | ALDH3B1 or ALDH3A1 or ALDH3B2 or ALDH1A3 | 11790142, 12604221
MAR06756 | 3,4-dihydroxymandelaldehyde + H+ + NADH <=> 3,4-dihydroxyphenylethyleneglycol + NAD+ | cytosol | 1.1.1.1 | ADHFE1 or ADH6 or ADH1A or ADH7 or ADH1B or ADH5 or ADH4 or ADH1C | -
MAR06746 | adrenaline + SAM => H+ + L-metanephrine + SAH | cytosol | 2.1.1.6 | COMT or LRRC51 or TOMT | -
MAR06747 | H2O + L-metanephrine + O2 => 3-methoxy-4-hydroxyphenylglycolaldehyde + H2O2 + methylamine | cytosol | 1.4.3.4 | MAOB or MAOA | - Closed in the default model.
MAR06748 | 3-methoxy-4-hydroxyphenylglycolaldehyde + H2O + NAD+ => 2 H+ + NADH + vanillylmandelate | cytosol | 1.2.1.5 | ALDH3B1 or ALDH3A1 or ALDH3B2 or ALDH1A3 | 17379813, 18621017 Closed in the default model.
MAR06749 | 3-methoxy-4-hydroxyphenylglycolaldehyde + H2O + NADP+ => 2 H+ + NADPH + vanillylmandelate | cytosol | 1.2.1.5 | ALDH3B1 or ALDH3A1 or ALDH3B2 or ALDH1A3 | 17379813, 18621017 Closed in the default model.
MAR06750 | noradrenaline + SAM => H+ + normetanephrine + SAH | cytosol | 2.1.1.6 | COMT or LRRC51 or TOMT | -
MAR06751 | H2O + normetanephrine + O2 => 3-methoxy-4-hydroxyphenylglycolaldehyde + H+ + H2O2 + NH3 | cytosol | 1.4.3.4 | MAOB or MAOA | - Closed in the default model.
MAR06752 | H2O + noradrenaline + O2 => 3,4-dihydroxymandelaldehyde + H+ + H2O2 + NH3 | cytosol | 1.4.3.4 | MAOB or MAOA | -
MAR06758 | dopamine + H2O + O2 => 3,4-dihydroxyphenylacetaldehyde + H+ + H2O2 + NH3 | cytosol | 1.4.3.4, 1.4.3.6, 1.4.3.21, 1.4.3.22 | AOC1 or MAOB or AOC3 or AOC2 or MAOA | -
MAR06760 | 3,4-dihydroxyphenylacetaldehyde + H2O + NAD+ => 3,4-dihydroxyphenylacetate + 2 H+ + NADH | cytosol | 1.2.1.5 | ALDH3B1 or ALDH3A1 or ALDH3B2 or ALDH1A3 | - Closed in the default model.
MAR06762 | 3,4-dihydroxyphenylacetate + SAM => H+ + homovanillate + SAH | cytosol | 2.1.1.6 | COMT or LRRC51 or TOMT | -
MAR06761 | 3,4-dihydroxyphenylacetaldehyde + H2O + NADP+ => 3,4-dihydroxyphenylacetate + 2 H+ + NADPH | cytosol | 1.2.1.5 | ALDH3B1 or ALDH3A1 or ALDH3B2 or ALDH1A3 | - Closed in the default model.
MAR06763 | dopamine + SAM => 3-methoxytyramine + H+ + SAH | cytosol | 2.1.1.6 | COMT or LRRC51 or TOMT | -
MAR06764 | 3-methoxytyramine + H2O + O2 => 3-methoxy-4-hydroxyphenylacetaldehyde + H+ + H2O2 + NH3 | cytosol | 1.4.3.4 | MAOB or MAOA | - Closed in the default model.
MAR06766 | 3-methoxy-4-hydroxyphenylacetaldehyde + H2O + NAD+ => 2 H+ + homovanillate + NADH | cytosol | 1.2.1.5 | ALDH3B1 or ALDH3A1 or ALDH3B2 or ALDH1A3 | 17379813, 18621017 Closed in the default model.
MAR06767 | 3-methoxy-4-hydroxyphenylacetaldehyde + H2O + NADP+ => 2 H+ + homovanillate + NADPH | cytosol | 1.2.1.5 | ALDH3B1 or ALDH3A1 or ALDH3B2 or ALDH1A3 | 1898068 Closed in the default model.
MAR06765 | 3-methoxytyramine + acetaldehyde => H2O + N-methylsalsolinol | cytosol | - | - | 8891913, 10556560, 8891913, 8891913, 10556560, 10556560 Closed in the default model.
MAR06808 | dopamine + H2O2 => dopamine-O-quinone + 2 H2O | cytosol | 1.11.1.7 | PRDX6 or EPX or PXDN or PXDNL or LPO | 9164836 Closed in the default model.
MAR06811 | 5-S-glutathionyl-dopamine <=> dopamine-O-quinone + GSH | cytosol | 2.5.1.18 | MGST1 or GSTO2 or GSTP1 or MGST2 or GSTT2 or GSTZ1 or GSTT2B or GSTM1 or GSTM5 or GSTM3 or MGST3 or GSTO1 or HPGDS or GSTM4 or GSTA4 or GSTA3 or GSTA5 or GSTK1 or GSTM2 or GSTA1 or GSTA2 | 9164836, 10903891
MAR06813 | dopamine-O-quinone + H2O2 => dopaminochrome + H+ + 2 H2O | cytosol | 1.11.1.7, 1.11.1.8, 1.11.2.2 | MPO or TPO or PRDX6 or EPX or LPO | - Closed in the default model.
MAR06817 | dopaminochrome + H+ + NADPH => leukoaminochrome + NADP+ | cytosol | 1.6.5.5 | CRYZ | 9164836 Closed in the default model.
MAR06883 | 5-S-glutathionyl-L-dopa <=> GSH + L-dopaquinone | cytosol | 2.5.1.18 | MGST1 or GSTO2 or GSTP1 or MGST2 or GSTT2 or GSTZ1 or GSTT2B or GSTM1 or GSTM5 or GSTM3 or MGST3 or GSTO1 or HPGDS or GSTM4 or GSTA4 or GSTA3 or GSTA5 or GSTK1 or GSTM2 or GSTA1 or GSTA2 | 10903891, 10903891, 10903891, 10903891
MAR06876 | 2-carboxy-2,3-dihydro-5,6-dihydroxyindole + L-dopaquinone => L-dopa + L-dopachrome | cytosol | - | - | 11744399 Closed in the default model.
MAR06888 | L-dopachrome => 5,6-dihydroxyindole-2-carboxylate | cytosol | 5.3.3.12 | DCT | - Closed in the default model.
MAR06729 | 2 H+ + O2 + tyrosine => H2O + L-dopa | cytosol | 1.14.18.1 | TYR | - Closed in the default model.
MAR06768 | AKG + tyrosine => 4-hydroxyphenylpyruvate + glutamate | cytosol | 2.6.1.1, 2.6.1.5, 2.6.1.57 | GOT1 or GOT2 or TAT | 15865, 3207426, 4396841, 7719646, 7999802
MAR06772 | 4-hydroxyphenylpyruvate + O2 => CO2 + homogentisate | cytosol | 1.13.11.27 | HPD | 2014797, 3037254, 4627454 Closed in the default model.
MAR06774 | homogentisate + O2 => 4-maleylacetoacetate + H+ | cytosol | 1.13.11.5 | HGD | 7705358, 9244427
MAR06776 | 4-maleylacetoacetate => fumarylacetoacetate | cytosol | 5.2.1.2 | GSTZ1 | -
MAR06778 | fumarylacetoacetate + H2O => acetoacetate + fumarate + H+ | cytosol | 3.7.1.2 | FAH | 8364576
MAR06782 | 4-hydroxyphenylpyruvate + H+ + NADH => 4-hydroxyphenyllactate + NAD+ | cytosol | 1.1.1.222, 1.1.1.237 | - | -
MAR06783 | 4-hydroxyphenyllactate => 4-coumarate + H2O | cytosol | - | - | - Closed in the default model.
MAR06784 | 4-coumarate + ATP + CoA => 4-coumaroyl-CoA + AMP + PPi | cytosol | 6.2.1.12 | - | -
MAR06785 | 4-coumaroyl-CoA + CoA + H2O + NAD+ => 4-hydroxybenzoyl-CoA + acetyl-CoA + H+ + NADH | cytosol | - | - | -
MAR06786 | 4-hydroxybenzoyl-CoA + H2O => 4-hydroxybenzoate + CoA + H+ | cytosol | 3.1.2.23 | - | -
MAR04222 | 4-hydroxy-2-quinolinecarboxylic acid + glutamate + H2O <=> AKG + kynurenine | cytosol | 2.6.1.7 | AADAT or KYAT3 or KYAT1 | 10756023, 10756023
MAR04244 | 3-hydroxy-L-kynurenine + AKG => 4-(2-amino-3-hydroxyphenyl)-2,4-dioxobutanoate + glutamate | cytosol | 2.6.1.7 | AADAT or KYAT3 or KYAT1 | 1017797 Closed in the default model.
MAR04245 | 4-(2-amino-3-hydroxyphenyl)-2,4-dioxobutanoate => H2O + xanthurenate | cytosol | - | - | 18124509, 6027578 Closed in the default model.
MAR04246 | 3-hydroxy-L-kynurenine + AKG <=> glutamate + H2O + xanthurenate | cytosol | 2.6.1.7 | AADAT or KYAT3 or KYAT1 | 10559215, 8908429
MAR06725 | AKG + phenylalanine <=> glutamate + phenylpyruvate | cytosol | 2.6.1.1, 2.6.1.5, 2.6.1.57 | GOT1 or GOT2 or TAT | -
MAR06726 | O2 + phenylpyruvate => 2-hydroxyphenylacetate + CO2 | cytosol | 1.13.11.27 | HPD | -
MAR04224 | H2O + kynurenine => alanine + anthranilate + H+ | cytosol | 3.7.1.3 | KYNU | 12850267, 2243296, 2732805, 377059, 501446, 6027578, 6466295 Closed in the default model.
MAR06720 | 2 H+ + kynurenine + UDP-glucuronate => 3-hydroxykynurenine-O-beta-D-glucoside + UDP | cytosol | - | - | -
MAR06721 | 3-hydroxykynurenine-O-beta-D-glucoside + NADH => 4-(2-amino-3-hydroxyphenyl)-4-oxobutanoic acid-O-glucoside + NAD+ + NH3 | cytosol | 3.5.4.- | - | 10409626
MAR06770 | H2O + O2 + tyrosine => 4-hydroxyphenylpyruvate + H+ + H2O2 + NH3 | cytosol | 1.4.3.2 | IL4I1 | 15865, 3207426, 4396841, 7719646, 7999802
MAR06787 | H+ + tyrosine => CO2 + tyramine | cytosol | 4.1.1.28 | DDC | -
MAR06789 | H2O + O2 + tyramine => 4-hydroxyphenylacetaldehyde + H+ + H2O2 + NH3 | cytosol | 1.4.3.4, 1.4.3.21 | AOC1 or MAOB or AOC3 or AOC2 or MAOA | -
MAR06790 | 4-hydroxyphenylacetaldehyde + H2O + NAD+ => 4-hydroxyphenylacetate + 2 H+ + NADH | cytosol | 1.2.1.5 | ALDH3B1 or ALDH3A1 or ALDH3B2 or ALDH1A3 | - Closed in the default model.
MAR06791 | 4-hydroxyphenylacetaldehyde + H2O + NADP+ => 4-hydroxyphenylacetate + 2 H+ + NADPH | cytosol | 1.2.1.5 | ALDH3B1 or ALDH3A1 or ALDH3B2 or ALDH1A3 | -
MAR06874 | O2 + tyrosine => H2O + L-dopaquinone | cytosol | 1.14.18.1 | TYR | - Closed in the default model.
MAR04214 | O2 + tryptophan => L-formylkynurenine | cytosol | 1.13.11.11, 1.13.11.52 | IDO1 or TDO2 or IDO2 | 10564724, 446865, 7514170
MAR04216 | H2O + L-formylkynurenine => formate + H+ + kynurenine | cytosol | 3.5.1.49, 3.5.1.9 | AFMID | -
MAR04218 | H2O + L-formylkynurenine => alanine + formylanthranilate + H+ | cytosol | 3.7.1.3 | KYNU | 11354681, 162555, 17334708, 1772066
MAR04219 | formylanthranilate + H2O => anthranilate + formate + H+ | cytosol | 3.5.1.9 | AFMID | 4140137, 4190298
MAR04220 | 3-hydroxy-L-kynurenine + H2O + NADP+ => H+ + kynurenine + NADPH + O2 | cytosol | 1.14.13.9 | KMO | - Closed in the default model.
MAR04225 | 3-hydroxy-L-kynurenine + H2O => 3-hydroxyanthranilate + alanine | cytosol | 3.7.1.3 | KYNU | -
MAR04231 | 2-amino-3-carboxymuconate semialdehyde + H+ => 2-aminomuconate semialdehyde + CO2 | cytosol | 4.1.1.45 | ACMSD | 12140278
MAR04232 | 2-aminomuconate semialdehyde <=> H+ + H2O + picolinic acid | cytosol | - | - | 9291104
MAR04233 | 2-aminomuconate semialdehyde + H2O + NAD+ => 2-aminomuconate + 2 H+ + NADH | cytosol | 1.2.1.32 | - | - Closed in the default model.
MAR04235 | 2-aminomuconate + H2O + NADPH => 2-oxoadipate + NADP+ + NH3 | cytosol | 1.5.1.- | - | - Closed in the default model.
MAR04242 | glutaryl-CoA + H+ + ubiquinone => CO2 + crotonyl-CoA + ubiquinol | mitochondria | 1.3.8.6 | GCDH | 3081514
MAR04243 | FAD + glutaryl-CoA + H+ => CO2 + crotonyl-CoA + FADH2 | mitochondria | 1.3.8.6 | GCDH | -
MAR06707 | H+ + tryptophan => CO2 + tryptamine | cytosol | 4.1.1.28 | DDC | - Closed in the default model.
MAR06713 | H2O + O2 + tryptamine => H+ + H2O2 + indole-3-acetaldehyde + NH3 | cytosol | 1.4.3.4, 1.4.3.22 | AOC1 or MAOB or MAOA | -
MAR06714 | H2O + indole-3-acetaldehyde + NAD+ => 2 H+ + indoleacetate + NADH | cytosol | 1.2.1.3 | ALDH3A2 or ALDH2 or ALDH1B1 or ALDH9A1 or ALDH7A1 | -
MAR06716 | 5-hydroxy-L-tryptophan + O2 => 5-hydroxy-N-formylkynurenine | cytosol | 1.13.11.52 | IDO1 or IDO2 | -
MAR06717 | 5-hydroxy-N-formylkynurenine + H2O => 5-hydroxykynurenine + formate + H+ | cytosol | 3.5.1.9 | AFMID | -
MAR06718 | 5-hydroxykynurenine + H+ => 5-hydroxykynurenamine + CO2 | cytosol | 4.1.1.28 | DDC | -
MAR06719 | 5-hydroxykynurenamine + O2 => 4,6-dihydroxyquinoline + H+ + H2O2 + NH3 | cytosol | 1.4.3.4 | MAOB or MAOA | -
MAR06734 | H2O + salsolinol => acetaldehyde + dopamine | cytosol | - | - | 8891913, 10556560, 8891913, 10556560, 8891913, 10556560 Closed in the default model.
MAR06736 | salsolinol + SAM => H+ + N-methylsalsolinol + SAH | cytosol | 2.1.1.6 | COMT or LRRC51 or TOMT | 10556560, 8891913, 10556560, 8891913, 10556560, 8891913, 10556560, 8891913
MAR06738 | H2O + salsolinol-1-carboxylate => dopamine + pyruvate | cytosol | - | - | 10556560, 10556560, 8891914, 8891914, 8891914, 10556560 Closed in the default model.
MAR06740 | salsolinol-1-carboxylate => 1,2-dehydrosalsolinol + CO2 + 2 H+ | cytosol | 4.1.1.28 | DDC | 10556560, 8891913, 10556560, 8891913, 10556560, 8891913, 10556560, 8891913 Closed in the default model.
MAR06807 | 6,7-dihydroxy-1,2,3,4-tetrahydroisoquinoline + H2O => dopamine + formaldehyde | cytosol | - | - | 8891913 Closed in the default model.
MAR06849 | 3,5-diiodo-L-thyronine + NADPH <=> 3-monoiodo-L-thyronine + iodide + NADP+ | endoplasmic reticulum | 1.97.1.10 | DIO2 or DIO1 | -
MAR06841 | 3,5-diiodo-L-thyronine + iodide + NADP+ <=> NADPH + triiodothyronine | endoplasmic reticulum | 1.97.1.10 | DIO2 or DIO1 | -
MAR06875 | 2-carboxy-2,3-dihydro-5,6-dihydroxyindole + H+ => L-dopaquinone | cytosol | - | - | 11744399 Closed in the default model.
MAR06877 | 5-S-cysteinyldopa => cysteine + L-dopaquinone | cytosol | - | - | 8931873, 8819121, 8819121, 8931873, 8819121, 8931873 Closed in the default model.
MAR07628 | O2 + phenylalanine => 2-phenylacetamide + CO2 + H2O | cytosol | 1.11.1.7 | PRDX6 or EPX or PXDN or PXDNL or LPO | -
MAR07756 | 2-phenylacetamide + H2O => H+ + NH3 + phenylacetate | cytosol | 3.5.1.4 | FAAH2 | -
MAR08794 | ATP + CoA + phenylacetate => AMP + phenylacetyl-CoA + PPi | cytosol | - | - | -
MAR08795 | glutamine + phenylacetyl-CoA => CoA + phenylacetylglutamine | cytosol | - | - | -
MAR08796 | glycine + phenylacetyl-CoA => CoA + H+ + phenylacetylglycine | cytosol | 2.3.1.13 | GLYAT | - Closed in the default model.
MAR08539 | O2 + phenylalanine + tetrahydrobiopterin => 4alpha-hydroxytetrahydrobiopterin + tyrosine | cytosol | 1.14.16.1 | PAH | -
MAR06826 | 3,3-diiodo-L-thyronine + iodide + NADP+ => NADPH + triiodothyronine | cytosol | 1.97.1.10, 1.97.1.11 | DIO3 or DIO2 or DIO1 | - Closed in the default model.
MAR06854 | iodide + NADP+ + triiodothyronine <=> NADPH + thyroxine | cytosol | 1.97.1.10 | DIO2 or DIO1 | -
MAR06829 | 3,3-diiodo-L-thyronine + PAPS => 3,3-diiodo-L-thyronine-4-O-sulfate + H+ + PAP | cytosol | 2.8.2.- | NDST1 or UST or CHST10 or CHST8 or SULT4A1 or CHST5 or HS6ST1 or NDST4 or CHST4 or CHST7 or HS2ST1 or CHST9 or GAL3ST2 or NDST3 or NDST2 or HS6ST2 or SULT1B1 or CHST2 or GAL3ST3 or CHST6 or HS6ST3 or GAL3ST4 or SULT1C4 or SULT1C2 | 10199779, 9463486, 8767510, 11397879, 12039030 Closed in the default model.
MAR06831 | 3,3-diiodo-L-thyronine-4-O-sulfate + H2O => 3,3-diiodo-L-thyronine + H+ + sulfate | cytosol | 3.1.6.2 | STS | 8767510, 2765556, 7263841, 11861502, 3988241 Closed in the default model.
MAR06834 | 3,3-diiodo-L-thyronine + iodide + NADP+ => NADPH + reverse triiodthyronine | cytosol | 1.97.1.10 | DIO2 or DIO1 | - Closed in the default model.
MAR06838 | PAPS + reverse triiodthyronine => 3,5,3-triiodothyronine-4-sulfate + H+ + PAP | cytosol | 2.8.2.- | SULT1B1 or SULT1C2 | 10199779, 9463486, 8767510, 11397879, 12039030 Closed in the default model.
MAR06839 | 3,5,3-triiodothyronine-4-sulfate + H2O => H+ + reverse triiodthyronine + sulfate | cytosol | 3.1.6.2 | STS | 3988241, 8767510, 2765556, 7263841, 11861502 Closed in the default model.
MAR06844 | 3,5-diiodo-L-thyronine + PAPS => 3,5-diiodo-L-thyronine-4-O-sulfate + H+ + PAP | cytosol | 2.8.2.- | SULT1B1 or SULT1C2 | 10199779, 9463486, 8767510, 11397879, 12039030 Closed in the default model.
MAR06845 | 3,5-diiodo-L-thyronine-4-O-sulfate + H2O => 3,5-diiodo-L-thyronine + H+ + sulfate | cytosol | 3.1.6.2 | STS | 3988241, 8767510, 2765556, 7263841, 11861502 Closed in the default model.
MAR06850 | 3-monoiodo-L-thyronine + PAPS => 3-monoiodo-L-thyronine-4-O-sulfate + H+ + PAP | cytosol | 2.8.2.- | SULT1B1 or SULT1C2 | 10199779, 9463486, 8767510, 11397879, 12039030 Closed in the default model.
MAR06851 | 3-monoiodo-L-thyronine-4-O-sulfate + H2O => 3-monoiodo-L-thyronine + H+ + sulfate | cytosol | 3.1.6.2 | STS | 3988241, 8767510, 2765556, 7263841, 11861502 Closed in the default model.

Genes: PAH, IDO1, TDO2, IDO2, AFMID, KYNU, KMO, AADAT, KYAT3, KYAT1, ACMSD, GCDH, DDC, AOC1, MAOB, MAOA, ALDH3A2, ALDH2, ALDH1B1, ALDH9A1, ALDH7A1, GOT1, GOT2, TAT, HPD, TH, TYR, COMT, LRRC51, TOMT, DBH, PNMT, ALDH3B1, ALDH3A1, ALDH3B2, ALDH1A3, ADHFE1, ADH6, ADH1A, ADH7, ADH1B, ADH5, ADH4, ADH1C, AOC3, AOC2, IL4I1, HGD, GSTZ1, FAH, PRDX6, EPX, PXDN, PXDNL, LPO, MGST1, GSTO2, GSTP1, MGST2, GSTT2, GSTT2B, GSTM1, GSTM5, GSTM3, MGST3, GSTO1, HPGDS, GSTM4, GSTA4, GSTA3, GSTA5, GSTK1, GSTM2, GSTA1, GSTA2, MPO, TPO, CRYZ, DIO3, DIO2, DIO1, NDST1, UST, CHST10, CHST8, SULT4A1, CHST5, HS6ST1, NDST4, CHST4, CHST7, HS2ST1, CHST9, GAL3ST2, NDST3, NDST2, HS6ST2, SULT1B1, CHST2, GAL3ST3, CHST6, HS6ST3, GAL3ST4, SULT1C4, SULT1C2, STS, DCT, FAAH2, GLYAT

Subsystem: Phenylalanine, tyrosine and tryptophan biosynthesis